# Cardiolipin Biosynthesis CL(i-14:0/a-13:0/a-25:0/i-21:0)[rac] (SMP0409479)

Organism: Mus musculus
Category: Metabolite Pathway / Metabolic

## Summary
Cardiolipin (CL) is an important component of the inner mitochondrial membrane where it constitutes about 20% of the total lipid composition. It is essential for the optimal function of numerous enzymes that are involved in mitochondrial energy metabolism (Wikipedia). Cardiolipin biosynthesis occurs mainly in the mitochondria, but there also exists an alternative synthesis route for CDP-diacylglycerol that takes place in the endoplasmic reticulum. This second route may supplement this pathway. All membrane-localized enzymes are coloured dark green in the image. First, dihydroxyacetone phosphate (or glycerone phosphate) from glycolysis is used by the cytosolic enzyme glycerol-3-phosphate dehydrogenase [NAD(+)] to synthesize sn-glycerol 3-phosphate. Second, the mitochondrial outer membrane enzyme glycerol-3-phosphate acyltransferase esterifies an acyl-group to the sn-1 position of sn-glycerol 3-phosphate to form 1-acyl-sn-glycerol 3-phosphate (lysophosphatidic acid or LPA). Third, the enzyme 1-acyl-sn-glycerol-3-phosphate acyltransferase converts LPA into phosphatidic acid (PA or 1,2-diacyl-sn-glycerol 3-phosphate) by esterifying an acyl-group to the sn-2 position of the glycerol backbone. PA is then transferred to the inner mitochondrial membrane to continue cardiolipin synthesis. Fourth, magnesium-dependent phosphatidate cytidylyltransferase catalyzes the conversion of PA into CDP-diacylglycerol. Fifth, CDP-diacylglycerol--glycerol-3-phosphate 3-phosphatidyltransferase synthesizes phosphatidylglycerophosphate (PGP). Sixth, phosphatidylglycerophosphatase and protein-tyrosine phosphatase dephosphorylates PGP to form phosphatidylglycerol (PG). Last, cardiolipin synthase catalyzes the synthesis of cardiolipin by transferring a phosphatidyl group from a second CDP-diacylglycerol to PG. It requires a divalent metal cation cofactor.

## Reactions among these elements
1. Dihydroxyacetone phosphate + NADH => Glycerol 3-phosphate + NAD; catalyst: Glycerol-3-phosphate dehydrogenase [NAD(+)], cytoplasmic (Gpd1)
2. Isotetradecanoyl-CoA + Glycerol 3-phosphate => Coenzyme A + LysoPA(i-14:0/0:0); catalyst: Glycerol-3-phosphate acyltransferase
3. LysoPA(i-14:0/0:0) + Anteisotridecanoyl-CoA => PA(i-14:0/a-13:0) + Coenzyme A; catalyst: 1-Acyl-sn-glycerol-3-phosphate acyltransferase epsilon
4. Cytidine triphosphate + PA(i-14:0/a-13:0) => Pyrophosphate + CDP-DG(i-14:0/a-13:0); catalyst: Phosphatidate cytidylyltransferase 2
5. CDP-DG(i-14:0/a-13:0) + Glycerol 3-phosphate => PGP(i-14:0/a-13:0) + Cytidine monophosphate; catalyst: CDP-diacylglycerol--glycerol-3-phosphate 3-phosphatidyltransferase, mitochondrial

## Proteins
Glycerol-3-phosphate dehydrogenase [NAD(+)], cytoplasmic (Gpd1, P13707); Glycerol-3-phosphate dehydrogenase [NAD(+)], cytoplasmic (Gpd1, Q5DTS5); 1-Acyl-sn-glycerol-3-phosphate acyltransferase epsilon (Agpat5, Q9D1E8); 1-acyl-sn-glycerol-3-phosphate acyltransferase epsilon (Agpat5, Q8CGN6); Phosphatidate cytidylyltransferase 2 (Cds2, Q99L43); Phosphatidate cytidylyltransferase 2 (Cds2, Q6NSU1); CDP-diacylglycerol--glycerol-3-phosphate 3-phosphatidyltransferase, mitochondrial (Pgs1, Q8BHF7); CDP-diacylglycerol--glycerol-3-phosphate 3-phosphatidyltransferase, mitochondrial (Pgs1, Q8R4R7); Phosphatidylglycerophosphatase and protein-tyrosine phosphatase 1 (Ptpmt1, Q66GT5); Phosphatidylglycerophosphatase and protein-tyrosine phosphatase 1 (Ptpmt1, Q9D622); Glycerol-3-phosphate acyltransferase; Cardiolipin synthase

## Genes in the diagram
Gpam, Crls1

## Metabolites
Anteisotridecanoyl-CoA; CDP-DG(a-25:0/i-21:0); CDP-DG(i-14:0/a-13:0); Coenzyme A; Cytidine monophosphate; Cytidine triphosphate; Dihydroxyacetone phosphate; Glycerol 3-phosphate; Hydrogen Ion; Isotetradecanoyl-CoA; LysoPA(i-14:0/0:0); NAD; NADH; PA(i-14:0/a-13:0); PG(16:0/16:0); PGP(i-14:0/a-13:0); Phosphate; Pyrophosphate; Water

## References
PMID 3027100, PMID 3755721, PMID 3015943, PMID 1721057, PMID 16682971, PMID 16141072